One subsystem of CL_bin_8_pep (JianfengLiu1/Biohydrogen_GEMs_iMeta), a genome-scale metabolic model of an organism or community that the file does not name: 3 reactions and 5 genes.
The model file names no subsystems; reactions are grouped by the subsystem or pathway that their identifiers have in BiGG, VMH, KEGG or MetaCyc, so a group may be only a fragment of its pathway.

reaction | equation | compartment | EC | gene rule | PMID
Murein polymerizing transglycosylase | 2 Undecaprenyl-diphospho-N-acetylmuramoyl-(N-acetylglucosamine)-L-ala-D-glu-meso-2,6-diaminopimeloyl-D-ala-D-ala [cytosol] => 2 H+ [cytosol] + Two linked disacharide pentapeptide murein units (uncrosslinked, middle of chain) [periplasm] + 2 Undecaprenyl diphosphate [cytosol] | several | - | CL_bin_8_GM000496 or CL_bin_8_GM001424 or CL_bin_8_GM001438 or CL_bin_8_GM001443 or (CL_bin_8_GM000496 and CL_bin_8_GM001443) | -
Murein crosslinking transpeptidase 1A:(A2pm->D-ala) (periplasm) | Two linked disacharide pentapeptide murein units (uncrosslinked, middle of chain) => D-Alanine + Two disacharide linked murein units, pentapeptide crosslinked tetrapeptide (A2pm->D-ala) (middle of chain) | periplasm | - | CL_bin_8_GM000635 | -
Murein L,D-carboxypeptidase (murein5px4p) (periplasm) | H2O + Two disacharide linked murein units, pentapeptide crosslinked tetrapeptide (A2pm->D-ala) (middle of chain) => D-Alanyl-D-alanine + Two disacharide linked murein units, tripeptide crosslinked tetrapeptide (A2pm->D-ala) (middle of chain) | periplasm | 3.4.17.13 | - | -

Genes: CL_bin_8_GM000635, CL_bin_8_GM000496, CL_bin_8_GM001424, CL_bin_8_GM001438, CL_bin_8_GM001443

Subsystem: Murein Biosynthesis